Glutathione metabolism in an organism or community that the file does not name
Subsystem of irreversible_cochliobolus_maize_leaf_community (niazchebuet/mazie_CH), a genome-scale metabolic model of an organism or community that the file does not name. It holds 34 reactions and 92 genes.
The model file names no subsystems; reactions are grouped by the subsystem or pathway that their identifiers have in BiGG, VMH, KEGG or MetaCyc, so a group may be only a fragment of its pathway.

reaction | equation | compartment | EC | gene rule | PMID
Glutathione peroxidase | Oxidized glutathione + 4 Intracellular protons + Oxygen -> Hydrogen peroxide + 2 Glutathione | cytosol | 1.11.1.9 | 377895 | -
5-oxo-L-proline amidohydrolase (ATP-hydrolysing) | 2 H2O + ATP + 5-Oxoproline -> Orthophosphate + ADP + Glt | compartment p | - | GRMZM2G045090 | -
L-glutamate L-cysteine gamma-ligase (ADP-forming) | ATP + Cys + Glt -> Orthophosphate + ADP + Gamma-L-Glutamyl-L-Cysteine | compartment p | - | AC199703.3_FGP003 or GRMZM2G020096 or AC199703.3_FGP003 or gsh1 or AC199703.3_FGP003 or GRMZM2G459896 or GRMZM2G020096 or gsh1 or GRMZM2G020096 or GRMZM2G459896 or gsh1 or GRMZM2G459896 | -
gamma-L-glutamyl-L-cysteine glycine ligase (ADP-forming) | ATP + Gly + Gamma-L-Glutamyl-L-Cysteine -> Glutathione + Orthophosphate + ADP | compartment p | - | GRMZM2G155974 | -
glutathione gamma-glutamylaminopeptidase | Glutathione + H2O -> Cys-Gly + Glt | compartment p | - | GRMZM2G139600 or GRMZM5G848138 | -
L-cysteinylglycine dipeptidase | H2O + Cys-Gly -> Cys + Gly | compartment p | - | GRMZM2G178958 or GRMZM2G006943 or GRMZM2G027875 or GRMZM2G006943 or GRMZM2G389233 or GRMZM2G006943 or GRMZM2G090542 or GRMZM2G006943 or GRMZM2G155580 or GRMZM2G027875 or GRMZM2G389233 or GRMZM2G027875 or GRMZM2G090542 or GRMZM2G027875 or GRMZM2G155580 or GRMZM2G389233 or GRMZM2G090542 or GRMZM2G389233 or GRMZM2G155580 or GRMZM2G090542 or GRMZM2G155580 | -
glutathione L-amino-acid 5-glutamyltransferase | Amino-Acids-20 + Glutathione -> (5-L-Glutamyl)-L-Amino Acid + Cys-Gly | compartment p | - | GRMZM2G139600 | -
Thiosulfate thiol sulfurtransferase | 2 Glutathione + H+ + S2O3 -> Glutathione Disulfide + Sulfite + Hydrogen Sulfide | compartment p | - | - | -
glutathione NADP+ oxidoreductase | Glutathione Disulfide + H+ + NADPH -> 2 Glutathione + NADP | compartment p | - | GRMZM2G172322 or GRMZM5G806449 | -
5-oxo-L-proline amidohydrolase (ATP-hydrolysing) | 2 H2O + ATP + 5-Oxoproline -> Orthophosphate + ADP + Glt | q | - | GRMZM2G045090 | -
L-glutamate L-cysteine gamma-ligase (ADP-forming) | ATP + Cys + Glt -> Orthophosphate + ADP + Gamma-L-Glutamyl-L-Cysteine | q | - | AC199703.3_FGP003 or GRMZM2G020096 or AC199703.3_FGP003 or gsh1 or AC199703.3_FGP003 or GRMZM2G459896 or GRMZM2G020096 or gsh1 or GRMZM2G020096 or GRMZM2G459896 or gsh1 or GRMZM2G459896 | -
gamma-L-glutamyl-L-cysteine glycine ligase (ADP-forming) | ATP + Gly + Gamma-L-Glutamyl-L-Cysteine -> Glutathione + Orthophosphate + ADP | q | - | GRMZM2G155974 | -
glutathione hydrogen-peroxide oxidoreductase | 2 Glutathione + Hydrogen Peroxide -> 2 H2O + Glutathione Disulfide | q | - | GRMZM2G135893 | -
glutathione NADP+ oxidoreductase | Glutathione Disulfide + H+ + NADPH -> 2 Glutathione + NADP | q | - | GRMZM2G172322 or GRMZM5G806449 | -
glutathione gamma-glutamylaminopeptidase | Glutathione + H2O -> Cys-Gly + Glt | q | - | GRMZM2G139600 or GRMZM5G848138 | -
L-cysteinylglycine dipeptidase | H2O + Cys-Gly -> Cys + Gly | q | - | GRMZM2G178958 or GRMZM2G006943 or GRMZM2G027875 or GRMZM2G006943 or GRMZM2G389233 or GRMZM2G006943 or GRMZM2G090542 or GRMZM2G006943 or GRMZM2G155580 or GRMZM2G027875 or GRMZM2G389233 or GRMZM2G027875 or GRMZM2G090542 or GRMZM2G027875 or GRMZM2G155580 or GRMZM2G389233 or GRMZM2G090542 or GRMZM2G389233 or GRMZM2G155580 or GRMZM2G090542 or GRMZM2G155580 | -
glutathione L-amino-acid 5-glutamyltransferase | Amino-Acids-20 + Glutathione -> (5-L-Glutamyl)-L-Amino Acid + Cys-Gly | q | - | GRMZM2G139600 | -
RX glutathione R-transferase | Rx + Glutathione -> R-S-Glutathione + Halide | q | - | GRMZM2G146246 or GRMZM2G042040 or GRMZM2G146246 or GRMZM2G052625 or GRMZM2G146246 or GRMZM2G028556 or GRMZM2G146246 or GRMZM2G096153 or GRMZM2G146246 or GRMZM2G129357 or GRMZM2G042040 or GRMZM2G052625 or GRMZM2G042040 or GRMZM2G028556 or GRMZM2G042040 or GRMZM2G096153 or GRMZM2G042040 or GRMZM2G129357 or GRMZM2G052625 or GRMZM2G028556 or GRMZM2G052625 or GRMZM2G096153 or GRMZM2G052625 or GRMZM2G129357 or GRMZM2G028556 or GRMZM2G096153 or GRMZM2G028556 or GRMZM2G129357 or (gst2 and gst9 and gst35 and gst1 and gst23 and gst16 and gst19 and gst41 and gst24 and gst7 and gst4 and gst8 and gst11 and gst12 and gst31 and gst40 and gst30 and gst14) or GRMZM2G041685 or GRMZM2G096153 or GRMZM2G428168 or IDP716 or IDP716 or GRMZM2G077183 or csu454_gst or GRMZM2G124974 or GRMZM2G064255 or GRMZM2G019207 or GRMZM2G052571 or GRMZM2G028821 or GRMZM2G178079 or GRMZM2G330635 or GRMZM2G162486 or GRMZM2G126781 or GRMZM2G161827 or GRMZM2G161905 or GRMZM2G150474 or GRMZM2G084369 or GRMZM2G077206 or GRMZM2G129357 or GRMZM2G149182 or GRMZM2G363540 or GRMZM2G127789 or GRMZM2G146475 or GRMZM2G146887 or GRMZM2G146913 or GRMZM2G434541 or GRMZM2G056388 or GRMZM2G447632 or GRMZM2G043291 or GRMZM2G042639 or GRMZM2G145069 or GRMZM2G025190 or GRMZM2G302373 or GRMZM2G480439 or GRMZM2G066369 or Bz2 or GRMZM2G308687 | -
(5-Glutamyl)-peptide amino-acid 5-glutamyltransferase | H2O + R-S-Glutathione -> R-S-Cysteinylglycine + Glt | q | - | GRMZM2G139600 | -
rxn12003 | H2O + R-S-Cysteinylglycine -> S-Substituted L-Cysteine + Gly | q | - | GRMZM2G178958 | -
Isocitrate NADP+ oxidoreductase (decarboxylating) | (1R,2S)-1-Hydroxypropane-1,2,3-Tricarboxylate + NADP -> 2-Ketoglutarate + CO2 + H+ + NADPH | cytosol | - | GRMZM2G036759 or GRMZM2G432128 or GRMZM2G036759 or GRMZM5G829778 or GRMZM2G036759 or GRMZM2G033515 or GRMZM2G036759 or GRMZM2G082581 or GRMZM2G432128 or GRMZM5G829778 or GRMZM2G432128 or GRMZM2G033515 or GRMZM2G432128 or GRMZM2G082581 or GRMZM5G829778 or GRMZM2G033515 or GRMZM5G829778 or GRMZM2G082581 or GRMZM2G033515 or GRMZM2G082581 or GRMZM2G432128 | -
Isocitrate NADP+ oxidoreductase (decarboxylating) | (1R,2S)-1-Hydroxypropane-1,2,3-Tricarboxylate + NADP -> H+ + CO2 + NADPH + 2-Ketoglutarate | mitochondrion | - | GRMZM2G036759 or GRMZM2G432128 or GRMZM2G036759 or GRMZM5G829778 or GRMZM2G036759 or GRMZM2G033515 or GRMZM2G036759 or GRMZM2G082581 or GRMZM2G432128 or GRMZM5G829778 or GRMZM2G432128 or GRMZM2G033515 or GRMZM2G432128 or GRMZM2G082581 or GRMZM5G829778 or GRMZM2G033515 or GRMZM5G829778 or GRMZM2G082581 or GRMZM2G033515 or GRMZM2G082581 or GRMZM2G432128 | -
Isocitrate NADP+ oxidoreductase (decarboxylating) | (1R,2S)-1-Hydroxypropane-1,2,3-Tricarboxylate + NADP -> 2-Ketoglutarate + CO2 + H+ + NADPH | d | - | GRMZM2G036759 or GRMZM2G432128 or GRMZM2G036759 or GRMZM5G829778 or GRMZM2G036759 or GRMZM2G033515 or GRMZM2G036759 or GRMZM2G082581 or GRMZM2G432128 or GRMZM5G829778 or GRMZM2G432128 or GRMZM2G033515 or GRMZM2G432128 or GRMZM2G082581 or GRMZM5G829778 or GRMZM2G033515 or GRMZM5G829778 or GRMZM2G082581 or GRMZM2G033515 or GRMZM2G082581 or GRMZM2G432128 | -
Isocitrate NADP+ oxidoreductase (decarboxylating) | (1R,2S)-1-Hydroxypropane-1,2,3-Tricarboxylate + NADP -> H+ + CO2 + NADPH + 2-Ketoglutarate | nucleus | - | GRMZM2G036759 or GRMZM2G432128 or GRMZM2G036759 or GRMZM5G829778 or GRMZM2G036759 or GRMZM2G033515 or GRMZM2G036759 or GRMZM2G082581 or GRMZM2G432128 or GRMZM5G829778 or GRMZM2G432128 or GRMZM2G033515 or GRMZM2G432128 or GRMZM2G082581 or GRMZM5G829778 or GRMZM2G033515 or GRMZM5G829778 or GRMZM2G082581 or GRMZM2G033515 or GRMZM2G082581 or GRMZM2G432128 | -
gamma-L-glutamyl-L-cysteine glycine ligase (ADP-forming) | Gamma-L-Glutamyl-L-Cysteine + ATP + Gly -> ADP + Orthophosphate + Glutathione | cytosol | - | GRMZM2G155974 | -
gamma-L-glutamyl-L-cysteine glycine ligase (ADP-forming) | Gamma-L-Glutamyl-L-Cysteine + ATP + Gly -> Glutathione + ADP + Orthophosphate | d | - | GRMZM2G155974 | -
(5-Glutamyl)-peptide amino-acid 5-glutamyltransferase | R-S-Glutathione + H2O -> R-S-Cysteinylglycine + Glt | compartment p | - | GRMZM2G139600 | -
S-adenosylmethioninamine cadaverine 3-aminopropyltransferase | S-Adenosylmethioninamine + Cadaverine -> Aminopropylcadaverine + 5-Methylthioadenosine | compartment p | - | GRMZM2G064163 | -
S-adenosylmethioninamine cadaverine 3-aminopropyltransferase | S-Adenosylmethioninamine + Cadaverine -> Aminopropylcadaverine + 5-Methylthioadenosine | q | - | GRMZM2G064163 | -
2'-deoxyribonucleoside-diphosphate tryparedoxin-disulfide 2'-oxidoreductase | Ribonucleoside Diphosphate + Tryparedoxin -> 2'-Deoxyribonucleoside Diphosphate + H2O + Tryparedoxin Disulfide | q | - | GRMZM2G304362 or GRMZM2G323679 | -
tryparedoxin hydroperoxide oxidoreductase (rev) | Tryparedoxin Disulfide + H2O + Roh -> Tryparedoxin + Alkyl-Hydro-Peroxides | q | - | GRMZM2G012276 or AC233850.1_FG006 or GRMZM2G012276 or GRMZM2G139680 or GRMZM2G012276 or GRMZM2G022547 or GRMZM2G012276 or GRMZM2G034896 or AC233850.1_FG006 or GRMZM2G139680 or AC233850.1_FG006 or GRMZM2G022547 or AC233850.1_FG006 or GRMZM2G034896 or GRMZM2G139680 or GRMZM2G022547 or GRMZM2G139680 or GRMZM2G034896 or GRMZM2G022547 or GRMZM2G034896 | -
tryparedoxin hydroperoxide oxidoreductase (fwd) | Tryparedoxin + Alkyl-Hydro-Peroxides -> Tryparedoxin Disulfide + H2O + Roh | q | - | GRMZM2G012276 or AC233850.1_FG006 or GRMZM2G012276 or GRMZM2G139680 or GRMZM2G012276 or GRMZM2G022547 or GRMZM2G012276 or GRMZM2G034896 or AC233850.1_FG006 or GRMZM2G139680 or AC233850.1_FG006 or GRMZM2G022547 or AC233850.1_FG006 or GRMZM2G034896 or GRMZM2G139680 or GRMZM2G022547 or GRMZM2G139680 or GRMZM2G034896 or GRMZM2G022547 or GRMZM2G034896 | -
trypanothione hydroperoxide oxidoreductase (rev) | Trypanothione Disulfide + H2O + Roh -> Trypanothione + Alkyl-Hydro-Peroxides | q | - | GRMZM2G012276 or AC233850.1_FG006 or GRMZM2G012276 or GRMZM2G139680 or AC233850.1_FG006 or GRMZM2G139680 | -
trypanothione hydroperoxide oxidoreductase (fwd) | Trypanothione + Alkyl-Hydro-Peroxides -> Trypanothione Disulfide + H2O + Roh | q | - | GRMZM2G012276 or AC233850.1_FG006 or GRMZM2G012276 or GRMZM2G139680 or AC233850.1_FG006 or GRMZM2G139680 | -

Genes: 377895, GRMZM2G172322, GRMZM5G806449, GRMZM2G045090, GRMZM2G036759, GRMZM2G432128, GRMZM5G829778, GRMZM2G033515, GRMZM2G082581, GRMZM2G135893, GRMZM2G139600, GRMZM5G848138, GRMZM2G155974, AC199703.3_FGP003, GRMZM2G020096, gsh1, GRMZM2G459896, GRMZM2G178958, GRMZM2G006943, GRMZM2G027875, GRMZM2G389233, GRMZM2G090542, GRMZM2G155580, GRMZM2G146246, GRMZM2G042040, GRMZM2G052625, GRMZM2G028556, GRMZM2G096153, GRMZM2G129357, gst2, gst9, gst35, gst1, gst23, gst16, gst19, gst41, gst24, gst7, gst4, gst8, gst11, gst12, gst31, gst40, gst30, gst14, GRMZM2G041685, GRMZM2G428168, IDP716, GRMZM2G077183, csu454_gst, GRMZM2G124974, GRMZM2G064255, GRMZM2G019207, GRMZM2G052571, GRMZM2G028821, GRMZM2G178079, GRMZM2G330635, GRMZM2G162486, GRMZM2G126781, GRMZM2G161827, GRMZM2G161905, GRMZM2G150474, GRMZM2G084369, GRMZM2G077206, GRMZM2G149182, GRMZM2G363540, GRMZM2G127789, GRMZM2G146475, GRMZM2G146887, GRMZM2G146913, GRMZM2G434541, GRMZM2G056388, GRMZM2G447632, GRMZM2G043291, GRMZM2G042639, GRMZM2G145069, GRMZM2G025190, GRMZM2G302373, GRMZM2G480439, GRMZM2G066369, Bz2, GRMZM2G308687, GRMZM2G064163, GRMZM2G304362, GRMZM2G323679, GRMZM2G012276, AC233850.1_FG006, GRMZM2G139680, GRMZM2G022547, GRMZM2G034896